AGORA 1.03 Bacteroides sp. 4_3_47FAA: Fatty acid oxidation
Organism: Bacteroides sp. 4_3_47FAA
3 reactions and 8 genes.

reaction | equation | compartment | EC | gene rule | PMID
Acetyl Coenzyme A Carboxylase | Acetyl-CoA + ATP + Bicarbonate -> ADP + H+ + Malonyl-CoA + phosphate | cytosol | 6.4.1.2 | 457394.3.peg.1260 or 457394.3.peg.2053 or 457394.3.peg.2233 | -
Malonyl Coenzyme A-Acp Transacylase | acyl carrier protein + Malonyl-CoA <-> CoA + Malonyl-[acyl-carrier protein] | cytosol | 2.3.1.-, 2.3.1.0, 2.3.1.39 | 457394.3.peg.896 | -
Acetyl Coenzyme A Acp Transacylase | acyl carrier protein + Acetyl-CoA <-> Acetyl-ACP + CoA | cytosol | 2.3.1.-, 2.3.1.179, 2.3.1.180 | (457394.3.peg.151 and 457394.3.peg.3008) or (457394.3.peg.181 and 457394.3.peg.183 and 457394.3.peg.3008) | -